EMBL GEMs Bacillus andreraoultii: Threonine and Lysine Metabolism
Organism: Bacillus andreraoultii
13 reactions and 18 genes.
The model file names no subsystems; reactions are grouped by the subsystem or pathway that their identifiers have in BiGG, VMH, KEGG or MetaCyc, so a group may be only a fragment of its pathway.

- L-Aspartate + ATP <=> 4-Phospho-L-aspartate + ADP in the cytosol. Aspartate kinase (EC 2.7.2.4), encoded by WP_033828826.1 or WP_033829174.1.
- L-Aspartate 4-semialdehyde + NADP+ + Phosphate <=> 4-Phospho-L-aspartate + H+ + NADPH in the cytosol. Aspartate-semialdehyde dehydrogenase (EC 1.2.1.11), encoded by WP_033829175.1.
- L-Homoserine + NADP+ <=> L-Aspartate 4-semialdehyde + H+ + NADPH in the cytosol. Homoserine dehydrogenase (NADPH) (EC 1.1.1.3), encoded by WP_033827657.1 or WP_033828841.1.
- L-Aspartate 4-semialdehyde + Pyruvate => 2,3-Dihydrodipicolinate + H+ + 2 H2O in the cytosol. Dihydrodipicolinate synthase, encoded by WP_033829173.1 or WP_042337713.1.
- 2,3-Dihydrodipicolinate + H+ + NADPH => NADP+ + 2,3,4,5-Tetrahydrodipicolinate in the cytosol. Dihydrodipicolinate reductase (NADPH) (EC 1.3.1.26), encoded by WP_033828561.1.
- H2O + Succinyl-CoA + 2,3,4,5-Tetrahydrodipicolinate => CoA + N-Succinyl-2-L-amino-6-oxoheptanedioate in the cytosol. Tetrahydrodipicolinate succinylase (EC 2.3.1.117), encoded by WP_033827851.1.
- 2-Oxoglutarate + N-Succinyl-LL-2,6-diaminoheptanedioate <=> L-Glutamate + N-Succinyl-2-L-amino-6-oxoheptanedioate in the cytosol. Succinyldiaminopimelate transaminase (EC 2.6.1.17), encoded by WP_033829778.1.
- ATP + L-Homoserine => ADP + H+ + O-Phospho-L-homoserine in the cytosol. Homoserine kinase (EC 2.7.1.39), encoded by WP_033827659.1.
- H2O + O-Phospho-L-homoserine => Phosphate + L-Threonine in the cytosol. Threonine synthase (EC 4.2.3.1), encoded by WP_033827658.1.
- H2O + N-Succinyl-LL-2,6-diaminoheptanedioate => LL-2,6-Diaminoheptanedioate + Succinate in the cytosol. Succinyl-diaminopimelate desuccinylase (EC 3.5.1.18), encoded by WP_033826499.1 or WP_033827956.1 or WP_082195174.1.
- LL-2,6-Diaminoheptanedioate <=> Meso-2,6-Diaminoheptanedioate in the cytosol. Diaminopimelate epimerase (EC 5.1.1.7), encoded by WP_033829741.1.
- Meso-2,6-Diaminoheptanedioate + H+ => CO2 + L-Lysine in the cytosol. Diaminopimelate decarboxylase (EC 4.1.1.20), encoded by WP_042337882.1.
- H+ + L-Lysine => 1,5-Diaminopentane + CO2 in the cytosol. Lysine decarboxylase (EC 4.1.1.18), encoded by WP_050632315.1.